One subsystem of filtered-Reactions.tbl (DriesClose/Validation-PaRMMoSaHN), a genome-scale metabolic model of an organism or community that the file does not name: 17 reactions and 7 genes.

1. Ethanol:NAD+ oxidoreductase, EC 1.1.1.1
   NAD + Ethanol <=> H+ + NADH + Acetaldehyde  (cytosol)
   Genes: KMAKEL_11665

2. Glycerol:NAD+ oxidoreductase, EC 1.1.1.1
   NAD + Glycerol <=> H+ + NADH + D-Glyceraldehyde  (cytosol)
   Genes: KMAKEL_02950 or KMAKEL_11665 or KMAKEL_13125

3. Retinol:NAD+ oxidoreductase, EC 1.1.1.1
   NAD + Retinol <=> H+ + NADH + Retinal  (cytosol)
   Genes: KMAKEL_11665

4. Propane-1,3-diol:NAD+ 1-oxidoreductase, EC 1.1.1.1
   H+ + NADH + Propanal <=> NAD + Optal  (cytosol)
   Genes: KMAKEL_07150 or KMAKEL_11665 or KMAKEL_13690 or KMAKEL_18435 or KMAKEL_18440

5. Phenylethylalcohol:NAD+ oxidoreductase, EC 1.1.1.1
   NAD + 2-phenylethanol <=> H+ + NADH + alpha-Tolualdehyde  (cytosol)
   Genes: KMAKEL_11665

6. 4-Hydroxyphenylethanol:NAD+ oxidoreductase, EC 1.1.1.1
   NAD + Tyrosol <=> H+ + NADH + 4-Hydroxyphenylacetaldehyde  (cytosol)
   Genes: KMAKEL_11665

7. rxn03282, EC 1.1.1.1
   NAD + 5beta-Cholestane-3alpha,7alpha,26-triol <=> H+ + NADH + 3alpha,7alpha-Dihydroxy-5beta-cholestan-26-al  (cytosol)
   Genes: KMAKEL_11665

8. 3,4-Dihydroxyphenylethyleneglycol:NAD+ oxidoreductase, EC 1.1.1.1
   NAD + 3,4-Dihydroxyphenylethyleneglycol <=> H+ + NADH + 3,4-Dihydroxymandelaldehyde  (cytosol)
   Genes: KMAKEL_11665

9. 3-Methylbutanol:NAD(P) oxidoreductase, EC 1.1.1.1
   NAD + Isoamyl alcohol <=> H+ + NADH + 3-Methylbutanal  (cytosol)
   Genes: KMAKEL_11665

10. 1-hydroxymethylnaphthalene:NAD+ oxidoreductase, EC 1.1.1.1
   NAD + 1-Naphthalenemethanol <=> H+ + NADH + 1-Naphthaldehyde  (cytosol)
   Genes: KMAKEL_11665

11. (2-naphthyl)methanol:NAD+ oxidoreductase, EC 1.1.1.1
   NAD + (2-Naphthyl)methanol <=> H+ + NADH + 2-Naphthaldehyde  (cytosol)
   Genes: KMAKEL_11665

12. Trichloroethanol:NAD+ oxidoreductase, EC 1.1.1.1
   H+ + NADH + Chloral hydrate => H2O + NAD + Trichloroethanol  (cytosol)
   Genes: KMAKEL_11665

13. alcophosphamide:NAD+ oxidoreductase, EC 1.1.1.1
   H+ + NADH + Aldophosphamide <=> NAD + Alcophosphamide  (cytosol)
   Genes: KMAKEL_11665

14. 2-phenyl-1,3-propanediol monocarbamate:NAD+ oxidoreductase, EC 1.1.1.1
   NAD + 2-Phenyl-1,3-propanediol monocarbamate <=> H+ + NADH + 3-Carbamoyl-2-phenylpropionaldehyde  (cytosol)
   Genes: KMAKEL_11665

15. 4-hydroxy-5-phenyltetrahydro-1,3-oxazin-2-one:NAD+ oxidoreductase, EC 1.1.1.1
   NAD + 4-Hydroxy-5-phenyltetrahydro-1,3-oxazin-2-one <=> H+ + NADH + 5-Phenyl-1,3-oxazinane-2,4-dione  (cytosol)
   Genes: KMAKEL_11665

16. trans-3-Chloro-2-propene-1-ol:NAD+ oxidoreductase, EC 1.1.1.1
   NAD + trans-3-Chloro-2-propene-1-ol <=> H+ + NADH + 3-Chloroallyl aldehyde  (cytosol)
   Genes: KMAKEL_11665

17. cis-3-Chloro-2-propene-1-ol:NAD+ oxidoreductase, EC 1.1.1.1
   NAD + cis-3-Chloro-2-propene-1-ol <=> H+ + NADH + cis-3-Chloroallyl aldehyde  (cytosol)
   Genes: KMAKEL_11665

Genes: KMAKEL_11665, KMAKEL_02950, KMAKEL_13125, KMAKEL_07150, KMAKEL_13690, KMAKEL_18435, KMAKEL_18440

Subsystem: phenylethanol biosynthesis